One subsystem of EMBL GEMs Anaerococcus tetradius ATCC 35098, a genome-scale metabolic model of Anaerococcus tetradius ATCC 35098: 9 reactions and 4 genes.
The model file names no subsystems; reactions are grouped by the subsystem or pathway that their identifiers have in BiGG, VMH, KEGG or MetaCyc, so a group may be only a fragment of its pathway.

reaction | equation | compartment | EC | gene rule | PMID
Tetrahydrodipicolinate acetyltransferase | Acetyl-CoA + H2O + 2,3,4,5-Tetrahydrodipicolinate => CoA + N Acetyl L 2 amino 6 oxopimelate | cytosol | 2.3.1.-, 2.3.1.89 | - | -
Acetyl L L diaminopimelate aminotransferase | L-Glutamate + N Acetyl L 2 amino 6 oxopimelate => 2-Oxoglutarate + N6 Acetyl LL 2 6 diaminopimelate | cytosol | - | - | -
N6 acetyl LL 2 6 diaminoheptanedioate amidohydrolase | H2O + N6 Acetyl LL 2 6 diaminopimelate <=> LL-2,6-Diaminoheptanedioate + Acetate | cytosol | - | WP_004837383.1 | -
3 hydroxyisobutyrate dehydrogenase | NAD+ + 3-Hydroxy-2-methylpropanoate => H+ + NADH + 2R 2 Methyl 3 oxopropanoate | cytosol | - | - | -
Methylmalonate semialdehyde dehydrogenase  acylating | CoA + NAD+ + S Methylmalonate semialdehyde => CO2 + NADH + Propanoyl-CoA | cytosol | - | WP_004837164.1 | -
Ornithine transacetylase | N2-Acetyl-L-ornithine + L-Glutamate <=> N-Acetyl-L-glutamate + L Ornithine | cytosol | 2.3.1.35 | - | -
Ornithine carbamoyltransferase | Carbamoyl phosphate + L Ornithine <=> L-Citrulline + H+ + Phosphate | cytosol | 2.1.3.3 | WP_004836866.1 | -
L methionine R oxide reductase  trdrd | Reduced thioredoxin + L methionine R oxide => H2O + L-Methionine + Oxidized thioredoxin | cytosol | - | WP_004836770.1 | -
L methionine R oxide  H2O2 | Hydrogen peroxide + L-Methionine => H2O + L methionine R oxide | cytosol | - | WP_004836770.1 | -

Genes: WP_004837383.1, WP_004836770.1, WP_004837164.1, WP_004836866.1

Subsystem: Amino acids and related molecules